Aminosugar metabolism in Pediococcus acidilactici DSM 20284
Subsystem of AGORA 1.03 Pediococcus acidilactici DSM 20284, a genome-scale metabolic model of Pediococcus acidilactici DSM 20284. It holds 13 reactions and 19 genes.

- N-acetylneuraminate → N-acetyl-D-mannosamine + pyruvate in the cytosol. N-Acetylneuraminate lyase (EC 4.1.3.3), encoded by 862514.3.peg.1580 or 862514.3.peg.34.
- N-acetyl-D-mannosamine + ATP → N-acetyl-D-mannosamine 6-phosphate(2-) + ADP + H+ in the cytosol. N-Acetyl-D-Mannosamine Kinase (EC 2.7.1.60), encoded by 862514.3.peg.31 or 862514.3.peg.77.
- N-acetyl-D-mannosamine 6-phosphate(2-) ⇌ N-acetyl-D-glucosamine 6-phosphate(2-) in the cytosol. N-acetylmannosamine 6-phosphate epimerase (EC 5.1.3.9), encoded by 862514.3.peg.30.
- N-acetyl-D-glucosamine 6-phosphate(2-) + H2O → acetate + D-Glucosamine 6-phosphate in the cytosol. N-Acetylglucosamine-6-Phosphate Deacetylase (EC 3.5.1.25), encoded by 862514.3.peg.1196 or 862514.3.peg.965.
- D-Glucosamine 6-phosphate + H2O → D-Fructose 6-phosphate + Ammonium in the cytosol. Glucosamine-6-Phosphate Deaminase (EC 3.5.99.6), encoded by 862514.3.peg.1780.
- D-Fructose 6-phosphate + L-glutamine → D-Glucosamine 6-phosphate + L-glutamate(1-) in the cytosol. Glutamine-Fructose-6-Phosphate Transaminase (EC 2.6.1.16), encoded by 862514.3.peg.1620 or 862514.3.peg.1621 or 862514.3.peg.1632.
- H2O + UDP-N-acetyl-alpha-D-glucosamine(2-) ⇌ N-acetyl-D-mannosamine + H+ + UDP in the cytosol. UDP-N-acetyl-D-glucosamine 2-epimerase (Hydrolysis) (EC 3.2.1.183, 5.1.3.14, 5.1.3.7), encoded by 862514.3.peg.1247.
- N-Acetyl-D-glucosamine 1-phosphate + H+ + UTP → Diphosphate + UDP-N-acetyl-alpha-D-glucosamine(2-) in the cytosol. UDP-N-Acetylglucosamine Diphosphorylase (EC 2.7.7.23), encoded by 862514.3.peg.1818.
- UDP-N-acetyl-alpha-D-glucosamine(2-) ⇌ UDP-N-acetyl-D-mannosamine in the cytosol. UDP-N-acetylglucosamine 2-epimerase (EC 5.1.3.14), encoded by 862514.3.peg.1247.
- UDP-N-acetyl-D-mannosamine + Undecaprenyl diphospho N-acetyl-glucosamine ⇌ N-Acetyl-beta-D-mannosaminyl-1,4-N-acetyl-D- glucosaminyldiphosphoundecaprenol + H+ + UDP in the cytosol. beta-1,4-N-acetylmannosaminyltransferase, encoded by 862514.3.peg.1243 or 862514.3.peg.963.
- UDP-N-acetyl-alpha-D-glucosamine(2-) ⇌ UDP-N-acetyl-D-galactosamine(2-) in the cytosol. UDP-N-Acetylglucosamine 4-Epimerase (EC 5.1.3.2, 5.1.3.7), encoded by 862514.3.peg.102 or 862514.3.peg.905.
- Phosphoenolpyruvate + UDP-N-acetyl-alpha-D-glucosamine(2-) ⇌ phosphate + UDP-N-acetyl-3-O-(1-carboxyvinyl)-D-glucosamine in the cytosol. UDP-N-acetylglucosamine 1-carboxyvinyltransferase (EC 2.5.1.7), encoded by 862514.3.peg.999.
- UDP-D-galactose(2-) → UDP-D-galacto-1,4-furanose in the cytosol. UDPgalactopyranose mutase (EC 5.4.99.9), encoded by 862514.3.peg.1546.